Pentose and glucuronate interconversions in Leuconostoc citreum KM20
Subsystem of AGORA2 Leuconostoc citreum KM20, a genome-scale metabolic model of Leuconostoc citreum KM20, version 2.01. It holds 5 reactions and 6 genes.
Reactions are grouped by the subsystem they have in other AGORA2 strains.

- L-arabinitol + Nicotinamide adenine dinucleotide phosphate <-> L-arabinose + proton + Nicotinamide adenine dinucleotide phosphate - reduced in the cytoplasm. L-arabinitol:NADP oxidoreductase (EC 1.1.1.21), encoded by LCK_RS03560 or LCK_RS00235.
- L-arabinose <-> L-Ribulose in the cytoplasm. L-arabinose isomerase (EC 5.3.1.4), encoded by LCK_RS06060.
- 2-Dehydro-3-deoxy-D-gluconate + ATP -> 2-Dehydro-3-deoxy-D-gluconate 6-phosphate + ADP + proton in the cytoplasm. 2-dehydro-3-deoxygluconokinase (EC 2.7.1.178, 2.7.1.45), encoded by LCK_RS07840.
- L-Ribulose 5-phosphate <-> D-xylulose 5-phosphate(2-) in the cytoplasm. L-ribulose-phosphate 4-epimerase (EC 5.1.3.4), encoded by LCK_RS06045.
- aldehydo-D-xylose <-> D-xylulose in the cytoplasm. xylose isomerase (EC 5.3.1.5), encoded by LCK_RS00375.

Genes: LCK_RS03560, LCK_RS00235, LCK_RS06060, LCK_RS07840, LCK_RS06045, LCK_RS00375